Sulfur metabolism - Vibrio sp. BS-M-Sm-2
KEGG pathway vibr00920
Organism: Vibrio sp. BS-M-Sm-2
Derived from the reference map by orthology, which does not show that the pathway is active here.
Only part of this genome's gene assignments is listed here.
Class: Metabolism > Energy metabolism

[Reactions]
* Sulfate <=> Adenylyl sulfate. ATP + Sulfate <=> Diphosphate + Adenylyl sulfate (R00529, EC 2.7.7.4). Catalysed by sulfate adenylyltransferase subunit 2: cysD (ACJ3Y0_10435).
* Adenylyl sulfate => 3'-Phosphoadenylyl sulfate. ATP + Adenylyl sulfate <=> ADP + 3'-Phosphoadenylyl sulfate (R00509, EC 2.7.1.25). Catalysed by adenylylsulfate kinase: cysC (ACJ3Y0_10450).
* Sulfite <=> Hydrogen sulfide. Hydrogen sulfide + 3 NADP+ + 3 H2O <=> Sulfite + 3 NADPH + 3 H+ (R00858, EC 1.8.1.2). Catalysed by sulfite reductase (NADPH) hemoprotein beta-component: cysI (ACJ3Y0_06995).
* L-Serine => O-Acetyl-L-serine. L-Serine + Acetyl-CoA <=> O-Acetyl-L-serine + CoA (R00586, EC 2.3.1.30). Catalysed by serine O-acetyltransferase: cysE (ACJ3Y0_07580).
* 3'-Phosphoadenylyl sulfate => Adenylyl sulfate. 3'-Phosphoadenylyl sulfate + H2O <=> Adenylyl sulfate + Orthophosphate (R00508, EC 3.1.3.7). Catalysed by 3'(2'), 5'-bisphosphate nucleotidase: cysQ (ACJ3Y0_07830).
